One subsystem of AGORA2 Escherichia coli O104 H4 str Ec11 9990, a genome-scale metabolic model of Escherichia coli O104 H4 str Ec11 9990, version 2.01: 30 reactions and 42 genes.

1. homoserine O-succinyltransferase, EC 2.3.1.46
   L-homoserine + Succinyl-CoA → CoA + O-Succinyl-L-homoserine  (cytosol)
   Genes: 1240760.3.3459.peg

2. O-succinylhomoserine lyase reversible, EC 4.2.99.9
   L-cysteine + O-Succinyl-L-homoserine ⇌ L-cystathionine + H+ + Succinate  (cytosol)
   Genes: WP_001297633.1 or AK816_RS17055

3. cystathionine b-lyase, EC 4.4.1.8
   L-cystathionine + H2O → L-homocysteine + Ammonium + Pyruvate  (cytosol)
   Genes: 1240760.3.2374_18.peg

4. Adenosylhomocysteinase, EC 3.3.1.1
   S-Adenosyl-L-homocysteine + H2O ⇌ Adenosine + L-homocysteine  (cytosol)
   Genes: WP_001007142.1

5. Cystathionine Beta-Synthase, EC 4.2.1.22
   L-homocysteine + L-serine → L-cystathionine + H2O  (cytosol)
   Genes: 1240760.3.1656_5.peg or 1240760.3.1663_7.peg

6. Methionine Synthase, EC 2.1.1.13
   5-Methyltetrahydrofolate + L-homocysteine → H+ + L-methionine + 5,6,7,8-Tetrahydrofolate  (cytosol)
   Genes: 1240760.3.3466.peg

7. Methionine Adenosyltransferase, EC 2.5.1.6
   ATP + H2O + L-methionine → S-Adenosyl-L-methionine + phosphate + Diphosphate  (cytosol)
   Genes: AK816_RS27945 or AK816_RS11065

8. Methyltransferase, EC 2.1.1.-
   5 Methyltetrahydropteroyltri L glutamate + S-Adenosyl-L-homocysteine + H+ ⇌ S-Adenosyl-L-methionine + Tetrahydropteroyltri L glutamate  (cytosol)
   Genes: WP_000153961.1 or AK816_RS16435

9. S-adenosyl-L-methionine:(S)-coclaurine-N-methyltransferase
   S-Adenosyl-L-methionine + (S)-Coclaurine ⇌ S-Adenosyl-L-homocysteine + H+ + (S)-N-Methylcoclaurine  (cytosol)
   Genes: AK816_RS02665 or WP_001286556.1

10. S-adenosylhomocysteine nucleosidase reversible, EC 3.2.2.9
   S-Adenosyl-L-homocysteine + H2O ⇌ Adenine + S-Ribosyl-L-homocysteine  (cytosol)
   Genes: AK816_RS20585 and AK816_RS20585

11. S-ribosylhomocysteine cleavage enzyme, EC 4.4.1.21
   S-Ribosyl-L-homocysteine → 4,5-dihydroxy-2,3-pentanedione + L-homocysteine  (cytosol)
   Genes: AK816_RS09640 or WP_001130210.1

12. 5 methyltetrahydropteroyltriglutamate homocysteine S methyltransferase, EC 2.1.1.14
   5 Methyltetrahydropteroyltri L glutamate + L-homocysteine → L-methionine + Tetrahydropteroyltri L glutamate  (cytosol)
   Genes: 1240760.3.3271_18.peg

13. methionine g lyase, EC 4.4.1.11
   H2O + L-methionine → 2-Oxobutanoate + Methanethiol + Ammonium  (cytosol)
   Genes: AK816_RS05605

14. O-succinylhomoserine lyase (elimination), reversible, EC 4.2.99.9
   H2O + O-Succinyl-L-homoserine ⇌ 2-Oxobutanoate + H+ + Ammonium + Succinate  (cytosol)
   Genes: WP_001297633.1 or AK816_RS17055

15. L-methionine methanethiol-lyase
   L-methionine ⇌ 2-Aminobut-2-enoate + Methanethiol  (cytosol)
   Genes: AK816_RS05605

16. L-methionine-S-oxide reductase, reversible, EC 1.8.4.13, 1.8.4.14
   L-Methionine Sulfoxide + Reduced thioredoxin ⇌ H2O + L-methionine + Oxidized thioredoxin  (cytosol)
   Genes: AK816_RS18690

17. cysteine synthase (Thiosulfate), EC 2.5.1.47
   O-Acetyl-L-serine + Reduced thioredoxin + thiosulfate(2-) ⇌ Acetate + L-cysteine + H+ + Sulfite + Oxidized thioredoxin  (cytosol)
   Genes: AK816_RS08380

18. Cysteine Desulfhydrase, EC 4.4.1.1
   L-cysteine + H2O → Hydrogen sulfide + Ammonium + Pyruvate  (cytosol)
   Genes: WP_001315867.1 or AK816_RS11900

19. cysteine synthase, EC 2.5.1.47
   O-Acetyl-L-serine + Hydrogen sulfide → Acetate + L-cysteine + H+  (cytosol)
   Genes: 1240760.3.1656_5.peg or 1240760.3.1663_7.peg

20. Cysteine Transaminase, EC 2.6.1.1, 2.6.1.3
   2-Oxoglutarate + L-cysteine ⇌ L-glutamate + 3-mercaptopyruvate  (cytosol)
   Genes: WP_001401666.1

21. 2-keto-4-methylthiobutyrate transamination, EC 2.6.1.5, 2.6.1.57
   2-keto-4-methylthiobutyrate + L-glutamate → 2-Oxoglutarate + L-methionine  (cytosol)
   Genes: AK816_RS22840

22. 3-Mercaptopyruvate:Cyanide Sulfurtransferase, EC 2.8.1.2
   3-mercaptopyruvate + Sulfite → Pyruvate + thiosulfate(2-)  (cytosol)
   Genes: AK816_RS24005 or WP_000951213.1

23. 3-sulfolactate bisulfite-lyase
   3-Sulfolactate ⇌ H+ + Pyruvate + Sulfite  (cytosol)
   Genes: AK816_RS03585 or WP_001237796.1

24. 3-Mercaptolactate:NAD+ Oxidoreductase, EC 1.1.1.27
   3-Mercaptolactate + NAD+ ⇌ H+ + 3-mercaptopyruvate + NADH  (cytosol)
   Genes: AK816_RS15110

25. 3-Mercaptopyruvate Sulfurtransferase, EC 2.8.1.2
   hydrogen cyanide + 3-mercaptopyruvate → H+ + Pyruvate + thiocyanate  (cytosol)
   Genes: WP_000951213.1 or AK816_RS24005

26. O-Acetyl-L-homoserine succinate-lyase (adding cysteine), EC 2.5.1.48
   O-Acetyl-L-homoserine + L-cysteine → Acetate + L-cystathionine + H+  (cytosol)
   Genes: 1240760.3.3390.peg

27. S-adenosyl-L-methionine:S-adenosyl-L-methionine 3-amino-3-carboxypropyltransferase
   3 S-Adenosyl-L-methionine ⇌ 3 5-Methylthioadenosine + 4 H+ + Nicotianamine  (cytosol)
   Genes: AK816_RS08380

28. RE3009C
   Phosphoadenosine phosphosulfate + Reduced thioredoxin → 2 H+ + adenosine 3,5-bismonophosphate(4-) + Sulfite + Oxidized thioredoxin  (cytosol)
   Genes: (AK816_RS10070 and unknown gene) or (WP_000213043.1 or WP_000526492.1)

29. Serine acetyltransferase (EC 2.3.1.30)
   Acetyl-CoA + L-serine → O-Acetyl-L-serine + CoA  (cytosol)
   Genes: 1240760.3.3019_1.peg or 1240760.3.4303_4.peg or 1240760.3.806_1.peg

30. L-Serine Ammonia-Lyase Ec:4.3.1.17
   L-serine → Ammonium + Pyruvate  (cytosol)
   Genes: WP_000624298.1 or WP_000622115.1 or ((AK816_RS12425 or AK816_RS10250 or AK816_RS04695) and (AK816_RS04695 or AK816_RS10250 or AK816_RS12425))

Genes: WP_000153961.1, AK816_RS16435, WP_001007142.1, AK816_RS20585, AK816_RS02665, WP_001286556.1, AK816_RS08380, WP_001315867.1, AK816_RS11900, 1240760.3.1656_5.peg, 1240760.3.1663_7.peg, WP_001401666.1, 1240760.3.2374_18.peg, AK816_RS24005, WP_000951213.1, 1240760.3.3459.peg, AK816_RS15110, AK816_RS27945, AK816_RS11065, 1240760.3.3390.peg, AK816_RS05605, 1240760.3.3466.peg, AK816_RS18690, 1240760.3.3271_18.peg, AK816_RS10070, WP_000213043.1, WP_000526492.1, AK816_RS09640, WP_001130210.1, 1240760.3.3019_1.peg, 1240760.3.4303_4.peg, 1240760.3.806_1.peg, WP_001297633.1, AK816_RS17055, AK816_RS03585, WP_001237796.1, AK816_RS22840, WP_000624298.1, WP_000622115.1, AK816_RS12425, AK816_RS10250, AK816_RS04695

Subsystem: Methionine and cysteine metabolism